Paenibacillus_graminis_C4D1M (opencobra/cobratoolbox), a genome-scale metabolic model of Paenibacillus graminis: subsystems with one or two reactions

Aminobenzoate degradation
- H+ + 4-hydroxybenzoate <=> CO2 + Phenol in the cytosol. 4 hydroxybenzoate carboxy lyase phenol forming, encoded by g.1267.peg.2415 or g.1267.peg.305.
- H2O + 4-nitrophenyl phosphate(2-) => H+ + phosphate + 4-Hydroxynitrobenzene, p-Nitrophenol in the cytosol. 4-Nitrophenyl phosphate phosphohydrolase, encoded by g.1267.peg.2144.

Phosphonate and phosphinate metabolism
- pyruvate + 2-Aminoethylphosphonate => L-alanine + Phosphonoacetaldehyde in the cytosol. 2 aminoethylphosphonate pyruvate transaminase, encoded by g.1267.peg.5728 or g.1267.peg.1630.

tRNA Charging
- H+ + NADPH + L-Glutamyl-tRNA(Glu) => NADP+ + L-Glutamate 1-semialdehyde + tRNA (Glu) in the cytosol. glutamyl-tRNA reductase (EC 1.2.1.70), encoded by g.1267.peg.5723.
- L-glutamate(1-) + ATP + tRNA (Glu) => AMP + Diphosphate + L-Glutamyl-tRNA(Glu) in the cytosol. Glutamyl-tRNA synthetase (EC 6.1.1, 6.1.1.17, 6.1.1.24), encoded by g.1267.peg.6031.

Tetrahydrobiopterin metabolism
- H2O + GTP => H+ + 7,8-dihydroneopterin 3'-triphosphate(4-) + Formate in the cytosol. GTP cyclohydrolase I (EC 3.5.4.16), encoded by g.1267.peg.2174 or g.1267.peg.771.
- 4a-hydroxytetrahydrobiopterin => H2O + 6,7-dihydrobiopterin in the cytosol. Tetrahydrobiopterin-4a-carbinolamine dehydratase, encoded by g.1267.peg.3374 or g.1267.peg.6790.

Biosynthesis of siderophore group nonribosomal peptides
- H2O + Isochorismate => pyruvate + 2,3-Dihydro-2,3-dihydroxybenzoate in the cytosol. isochorismatase (EC 3.3.2.1), encoded by g.1267.peg.3556.

Taurine and hypotaurine metabolism
- H+ + L-cysteate(1-) => CO2 + Taurine in the cytosol. 3-Sulfoalanine carboxy-lyase (EC 4.1.1.15, 4.1.1.29), encoded by g.1267.peg.1247.

Squalene and cholesterol synthesis
- ATP + (R)-mevalonate => H+ + ADP + (R)-5-phosphonatomevalonate(3-) in the cytosol. mevalonate kinase (atp) cytosol, encoded by g.1267.peg.202.

Aminophosphonate Metabolism
- H2O + Phosphonoacetaldehyde => phosphate + acetaldehyde in the cytosol. phosphonoacetaldehyde hydrolase, encoded by g.1267.peg.5843.

CoA catabolism
- H2O + pantetheine => (R)-Pantothenate + cysteaminium in the cytosol. Hydrolase Class ( RXN R02973) (EC 3.5.1.92), encoded by g.1267.peg.4166.

Carbon fixation in photosynthetic organisms
- H2O + CO2 + D-Ribulose 1,5-bisphosphate <=> 2 H+ + 2 3-Phospho-D-glycerate in the cytosol. D-Ribulose 1,5-bisphosphate carboxy-lyase (dimerizing) (EC 4.1.1.39), encoded by g.1267.peg.4193 or g.1267.peg.4250.
- H2O + Sedoheptulose 1,7-bisphosphate => phosphate + Sedoheptulose 7-phosphate in the cytosol. Sedoheptulose 1,7-bisphosphate 1-phosphohydrolase, encoded by g.1267.peg.397.

Vitamin A metabolism
- NAD+ + All-trans-Retinol <=> H+ + NADH + All-trans-Retinal in the cytosol. retinol dehydrogenase (all-trans) (EC 1.1.1.1, 1.1.1.105), encoded by g.1267.peg.6866 or g.1267.peg.6052 or g.1267.peg.3852 or g.1267.peg.3358 or g.1267.peg.2399 or g.1267.peg.3595 or g.1267.peg.3543 or g.1267.peg.4324 or g.1267.peg.1198.

Bile acid synthesis
- H2O + choloyl-CoA(4-) => H+ + CoA + Cholate in the cytosol. RE1834, encoded by g.1267.peg.424.
- NAD+ + 5beta-cholestane-3alpha,7alpha,26-triol <=> H+ + NADH + 3alpha,7alpha-dihydroxy-5beta-cholestan-26-al in the cytosol. alcohol dehydrogenase Bile acid biosynthesis EC:1.1.1.1, encoded by g.1267.peg.1198 or g.1267.peg.3543 or g.1267.peg.4324 or g.1267.peg.3595 or g.1267.peg.2399 or g.1267.peg.3852 or g.1267.peg.3358 or g.1267.peg.6052 or g.1267.peg.6866.

Selenoamino acid metabolism
- H2O + Se-Adenosylselenohomocysteine => Adenosine + Selenohomocysteine in the cytosol. Se-Adenosylselenohomocysteine hydrolase (EC 3.3.1.1), encoded by g.1267.peg.3556.
- H2O + ATP + Selenide => phosphate + AMP + Selenophosphate in the cytosol. Selenophosphate synthase (EC 2.7.9.3), encoded by g.1267.peg.1417.

Naphthalene degradation
- Succinyl-CoA + Naphthyl-2-methyl-succinic acid <=> Succinate + Naphthyl-2-methyl-succinyl-CoA in the cytosol. Acetyl-CoA:acetoacetyl-CoA transferase, alpha subunit (EC 2.8.3.8), encoded by unknown gene and (g.1267.peg.4871 or g.1267.peg.3262).

Steroid metabolism
- H2O + 3beta-hydroxyandrost-5-en-17-one 3-sulfate(1-) => H+ + sulfate + 3beta-hydroxyandrost-5-en-17-one in the cytosol. Steryl-sulfatase (EC 3.1.6.2), encoded by g.1267.peg.5840.